long-chain fatty acid activation in Serinicoccus marinus
Subsystem of Serinicoccus-marinus (paromita98/RECONSTRUCTION-OF-GENOME-SCALE-METABOLIC-MODEL), a genome-scale metabolic model of Serinicoccus marinus. It holds 33 reactions and 1 gene.

1. Butanoate:CoA ligase (AMP-forming), EC 6.2.1.3
   ATP + CoA + Butyrate => PPi + H+ + AMP + Butyryl-CoA  (cytosol)
   Genes: NZ_CP043808_1_2898746_2900320
   KEGG R01176; MetaNetX MNXR106852

2. Palmitate:CoA ligase (AMP-forming), EC 6.2.1.3
   ATP + CoA + Palmitate => PPi + H+ + AMP + Palmitoyl-CoA  (cytosol)
   Genes: NZ_CP043808_1_2898746_2900320
   KEGG R01280; MetaNetX MNXR99153

3. FACOAL140(ISO), EC 6.2.1.3
   ATP + CoA + fa1 => PPi + AMP + fa1coa  (cytosol)
   Genes: NZ_CP043808_1_2898746_2900320

4. FACOAL150(anteiso), EC 6.2.1.3
   ATP + CoA + fa4 => PPi + AMP + fa4coa  (cytosol)
   Genes: NZ_CP043808_1_2898746_2900320

5. FACOAL150(ISO), EC 6.2.1.3
   ATP + CoA + fa3 => PPi + AMP + fa3coa  (cytosol)
   Genes: NZ_CP043808_1_2898746_2900320

6. FACOAL160(ISO), EC 6.2.1.3
   ATP + CoA + fa6 => PPi + AMP + fa6coa  (cytosol)
   Genes: NZ_CP043808_1_2898746_2900320

7. FACOAL170(anteiso), EC 6.2.1.3
   ATP + CoA + fa12 => PPi + AMP + fa12coa  (cytosol)
   Genes: NZ_CP043808_1_2898746_2900320

8. FACOAL170(ISO), EC 6.2.1.3
   ATP + CoA + fa11 => PPi + AMP + fa11coa  (cytosol)
   Genes: NZ_CP043808_1_2898746_2900320

9. acyl-coenzyme A ligase, EC 6.2.1.3
   ATP + CoA + Myristic acid => PPi + H+ + AMP + Myristoyl-CoA  (cytosol)
   Genes: NZ_CP043808_1_2898746_2900320

10. fatty-acid-CoA ligase (decanoate transport via vectoral Co-A coupling), EC 6.2.1.3
   ATP [cytosol] + CoA [cytosol] + H+ [extracellular space] + Decanoate [extracellular space] => PPi [cytosol] + 2 H+ [cytosol] + AMP [cytosol] + Decanoyl-CoA [cytosol]
   Genes: NZ_CP043808_1_2898746_2900320

11. fatty-acid-CoA ligase (dodecanoate transport via vectoral Co-A coupling), EC 6.2.1.3
   ATP [cytosol] + CoA [cytosol] + H+ [extracellular space] + ddca [extracellular space] => PPi [cytosol] + 2 H+ [cytosol] + AMP [cytosol] + Lauroyl-CoA [cytosol]
   Genes: NZ_CP043808_1_2898746_2900320

12. fatty-acid-CoA ligase (tetradecanoate transport via vectoral Co-A coupling), EC 6.2.1.3
   ATP [cytosol] + CoA [cytosol] + H+ [extracellular space] + Myristic acid [extracellular space] => PPi [cytosol] + 2 H+ [cytosol] + AMP [cytosol] + Myristoyl-CoA [cytosol]
   Genes: NZ_CP043808_1_2898746_2900320

13. fatty-acid-CoA ligase (tetradecenoate transport via vectoral Co-A coupling), EC 6.2.1.3
   ATP [cytosol] + CoA [cytosol] + H+ [extracellular space] + tetradecenoate [extracellular space] => PPi [cytosol] + H+ [cytosol] + AMP [cytosol] + Tetradecenoyl-CoA [cytosol]
   Genes: NZ_CP043808_1_2898746_2900320

14. fatty-acid-CoA ligase (hexadecanoate transport via vectoral Co-A coupling), EC 6.2.1.3
   ATP [cytosol] + CoA [cytosol] + H+ [extracellular space] + Palmitate [extracellular space] => PPi [cytosol] + 2 H+ [cytosol] + AMP [cytosol] + Palmitoyl-CoA [cytosol]
   Genes: NZ_CP043808_1_2898746_2900320

15. fatty-acid-CoA ligase (hexadecenoate transport via vectoral Co-A coupling), EC 6.2.1.3
   ATP [cytosol] + CoA [cytosol] + H+ [extracellular space] + hexadecenoate [extracellular space] => PPi [cytosol] + H+ [cytosol] + AMP [cytosol] + Hexadecenoyl-CoA [cytosol]
   Genes: NZ_CP043808_1_2898746_2900320

16. fatty-acid-CoA ligase (octadecanoate transport via vectoral Co-A coupling), EC 6.2.1.3
   ATP [cytosol] + CoA [cytosol] + H+ [extracellular space] + ocdca [extracellular space] => PPi [cytosol] + 2 H+ [cytosol] + AMP [cytosol] + strcoa [cytosol]
   Genes: NZ_CP043808_1_2898746_2900320

17. fatty-acid-CoA ligase (octadecenoate transport via vectoral Co-A coupling), EC 6.2.1.3
   ATP [cytosol] + CoA [cytosol] + H+ [extracellular space] + octadecenoate [extracellular space] => PPi [cytosol] + H+ [cytosol] + AMP [cytosol] + Octadecenoyl-CoA [cytosol]
   Genes: NZ_CP043808_1_2898746_2900320

18. fatty-acid-CoA ligase (hexanoate transport via vectoral Co-A coupling), EC 6.2.1.3
   ATP [cytosol] + CoA [cytosol] + H+ [extracellular space] + Hexanoate [extracellular space] => PPi [cytosol] + 2 H+ [cytosol] + AMP [cytosol] + Hexanoyl-CoA [cytosol]
   Genes: NZ_CP043808_1_2898746_2900320

19. fatty-acid-CoA ligase (octanoate transport via vectoral Co-A coupling), EC 6.2.1.3
   ATP [cytosol] + CoA [cytosol] + H+ [extracellular space] + octanoate [extracellular space] => PPi [cytosol] + 2 H+ [cytosol] + AMP [cytosol] + Octanoyl-CoA [cytosol]
   Genes: NZ_CP043808_1_2898746_2900320

20. octanoyl-CoA ligase, EC 6.2.1.3
   ATP + CoA + octanoate => PPi + H+ + AMP + Octanoyl-CoA  (cytosol)
   Genes: NZ_CP043808_1_2898746_2900320
   MetaNetX MNXR99205

21. fatty-acid--CoA ligase (octadecynoate), EC 6.2.1.3
   ATP + CoA + octadecynoate => PPi + AMP + Octadecynoyl-CoA  (cytosol)
   Genes: NZ_CP043808_1_2898746_2900320

22. acyl-coenzyme A ligase, EC 6.2.1.3
   ATP + CoA + ocdca => PPi + H+ + AMP + strcoa  (cytosol)
   Genes: NZ_CP043808_1_2898746_2900320
   MetaNetX MNXR99164

23. acyl-coenzyme A ligase, EC 6.2.1.3
   ATP + CoA + ddca => PPi + H+ + AMP + Lauroyl-CoA  (cytosol)
   Genes: NZ_CP043808_1_2898746_2900320
   MetaNetX MNXR120051

24. fatty-acid--CoA ligase (decanoate), peroxisomal, EC 6.2.1.3
   ATP + CoA + Decanoate => PPi + H+ + AMP + Decanoyl-CoA  (cytosol)
   Genes: NZ_CP043808_1_2898746_2900320
   MetaNetX MNXR118203

25. fatty-acid--CoA ligase (Iso-C16:1), EC 6.2.1.3
   ATP + CoA + Fatty acid (Iso-C16:1) <=> PPi + H+ + AMP + Iso-C16:1 CoA  (cytosol)
   Genes: NZ_CP043808_1_2898746_2900320

26. fatty-acid--CoA ligase (anteiso-C17:1), EC 6.2.1.3
   ATP + CoA + Fatty acid (Anteiso-C17:1) <=> PPi + H+ + AMP + Anteiso-C17:1 CoA  (cytosol)
   Genes: NZ_CP043808_1_2898746_2900320

27. fatty-acid--CoA ligase (Iso-C17:1), EC 6.2.1.3
   ATP + CoA + Fatty acid (Iso-C17:1) <=> PPi + H+ + AMP + Iso-C17:1 CoA  (cytosol)
   Genes: NZ_CP043808_1_2898746_2900320

28. fatty-acid--CoA ligase (Iso-C14:0), EC 6.2.1.3
   ATP + CoA + fa1 => PPi + AMP + Iso-C14:0 CoA  (cytosol)
   Genes: NZ_CP043808_1_2898746_2900320

29. fatty-acid--CoA ligase (anteiso-C15:0), EC 6.2.1.3
   ATP + CoA + fa4 => PPi + AMP + Anteiso-C15:0 CoA  (cytosol)
   Genes: NZ_CP043808_1_2898746_2900320

30. fatty-acid--CoA ligase (Iso-C15:0), EC 6.2.1.3
   ATP + CoA + fa3 => PPi + AMP + Iso-C15:0 CoA  (cytosol)
   Genes: NZ_CP043808_1_2898746_2900320

31. fatty-acid--CoA ligase (Iso-C16:0), EC 6.2.1.3
   ATP + CoA + fa6 => PPi + AMP + Iso-C16:0 CoA  (cytosol)
   Genes: NZ_CP043808_1_2898746_2900320

32. fatty-acid--CoA ligase (Iso-C17:0), EC 6.2.1.3
   ATP + CoA + fa11 => PPi + AMP + Iso-C17:0 CoA  (cytosol)
   Genes: NZ_CP043808_1_2898746_2900320

33. acyl coa transferase (c18:1(c9)), EC 6.2.1.3
   ATP + CoA + Oleate => PPi + H+ + AMP + cis-octadec-9-enoyl-coa  (cytosol)
   Genes: NZ_CP043808_1_2898746_2900320
   MetaNetX MNXR122919